Path2Models BMID000000142199: D-Glutamine and D-glutamate metabolism
Organism: Enterococcus faecalis D32
6 reactions and 6 genes.
The model assigns no subsystems; reactions are grouped by the KEGG pathway of their KEGG reaction, so a group may be only a fragment of its pathway. Arrows are two-way because the pipeline did not curate directions.

- H(+) + ADP + phosphate + UDP-N-acetylmuramoyl-L-alanyl-D-glutamate(4-) ⇌ UDP-N-acetylmuramoyl-L-alaninate(3-) + ATP + D-glutamate in the intracellular. UDP-N-acetylmuramoyl-L-alanine:D-glutamate ligase(ADP-forming) (EC 6.3.2.9), encoded by EFD32_0807.
- L-glutamate ⇌ D-glutamate in the intracellular. glutamate racemase (EC 5.1.1.3), encoded by EFD32_0929.
- H(+) + UDP-N-acetylmuramoyl-L-alaninate(3-) + ADP + phosphate ⇌ ATP + L-alanine zwitterion + UDP-N-acetyl-alpha-D-muramate in the intracellular. UDP-N-acetylmuramate:L-alanine ligase (ADP-forming) (EC 6.3.2.8), encoded by EFD32_1570.
- H2O + L-glutamine zwitterion ⇌ NH4(+) + L-glutamate in the intracellular. L-Glutamine amidohydrolase (EC 1.4.1.13, 1.4.7.1, 3.5.1.2, 3.5.1.38, 4.3.3.6, 6.3.5.4, 6.3.5.5), encoded by EFD32_1751.
- H2O + NADP(+) + L-glutamate ⇌ H(+) + NH4(+) + 2-oxoglutarate + NADPH in the intracellular. L-Glutamate:NADP+ oxidoreductase (deaminating) (EC 1.4.1.13, 1.4.1.2, 1.4.1.3, 1.4.1.4), encoded by EFD32_1228 or EFD32_2129.
- H2O + NAD(+) + L-glutamate ⇌ H(+) + NADH(2-) + NH4(+) + 2-oxoglutarate in the intracellular. L-glutamate:NAD+ oxidoreductase (deaminating) (EC 1.4.1.2, 1.4.1.3, 1.4.1.4), encoded by EFD32_1228 or EFD32_2129.

Genes: EFD32_1228, EFD32_2129, EFD32_1570, EFD32_0807, EFD32_0929, EFD32_1751